Geobacter metallireducens GS-15 (matthiaskoenig/cy3sbml): Valine, leucine and isoleucine degradation
Organism: Geobacter metallireducens GS-15
5 reactions.
The model file names no subsystems; reactions are grouped by the subsystem or pathway that their identifiers have in BiGG, VMH, KEGG or MetaCyc, so a group may be only a fragment of its pathway.

reaction | equation | compartment | EC | gene rule | PMID
Methylcrotonoyl-CoA carboxylase | 3-Methylbut-2-enoyl-CoA + ATP + Bicarbonate → Phosphate + 3-Methylglutaconyl-CoA + H+ + ADP | cytosol | 6.4.1.4 | - | -
Methylglutaconyl-CoA hydratase | H2O + 3-Methylglutaconyl-CoA ⇌ M Hydroxymethylglutaryl CoA - | cytosol | 4.2.1.18 | - | -
2-oxoisovalerate dehydrogenase (acylating; 4-methyl-2-oxopentaoate) | 4-Methyl-2-oxopentanoate + NAD+ + CoA → CO2 + NADH + Isovaleryl-CoA | cytosol | 1.2.1, 1.2.1.25 | - | -
2-oxoisovalerate dehydrogenase (acylating; 3-methyl-2-oxobutanoate) | 3-Methyl-2-oxobutanoate + NAD+ + CoA → CO2 + Isobutyryl-CoA + NADH | cytosol | 1.2.1.25 | - | -
2-oxoisovalerate dehydrogenase (acylating; 3-methyl-2-oxopentanoate) | NAD+ + CoA + (S)-3-Methyl-2-oxopentanoate → CO2 + 2-Methylbutanoyl-CoA + NADH | cytosol | 1.2.1, 1.2.1.25 | - | -